Respiration in Propionibacterium acidifaciens DSM 21887
Subsystem of AGORA2 Propionibacterium acidifaciens DSM 21887, a genome-scale metabolic model of Propionibacterium acidifaciens DSM 21887, version 2.01. It holds 11 reactions and 27 genes.
Reactions are grouped by the subsystem they have in other AGORA2 strains.

1. ATP synthase (four protons for one ATP), EC 3.6.3.14
   ADP [cytoplasm] + 4 H+ [extracellular] + phosphate [cytoplasm] → ATP [cytoplasm] + H2O [cytoplasm] + 3 H+ [cytoplasm]
   Genes: K336_RS13355 and K336_RS0100655 and K336_RS0100650 and unknown gene and K336_RS16670 and unknown genes and K336_RS0100660 and unknown gene

2. cytochrome oxidase bd (ubiquinol-8: 2 protons), EC 1.10.3.14
   2 H+ [cytoplasm] + 0.5 O2 [cytoplasm] + Ubiquinol-8 [cytoplasm] → H2O [cytoplasm] + 2 H+ [extracellular] + Ubiquinone-8 [cytoplasm]
   Genes: (K336_RS0104045 and K336_RS0104050) or (K336_RS0112765 and unknown genes and K336_RS14280 and unknown gene and K336_RS14280 and unknown gene)

3. hydrogenase (ubiquinone-8: 2 protons), EC 1.12.99.6
   Hydrogen [cytoplasm] + 2 H+ [cytoplasm] + Ubiquinone-8 [cytoplasm] → 2 H+ [extracellular] + Ubiquinol-8 [cytoplasm]
   Genes: unknown genes and K336_RS0104050 and unknown genes

4. NADH dehydrogenase (ubiquinone-8 ), EC 1.6.5.3
   H+ + NADH + Ubiquinone-8 → NAD+ + Ubiquinol-8  (cytoplasm)
   Genes: K336_RS13920

5. NADH dehydrogenase (ubiquinone-8 & 3.5 protons), EC 1.6.5.3
   4.5 H+ [cytoplasm] + NADH [cytoplasm] + Ubiquinone-8 [cytoplasm] → 3.5 H+ [extracellular] + NAD+ [cytoplasm] + Ubiquinol-8 [cytoplasm]
   Genes: K336_RS0102630 and K336_RS0102655 and K336_RS0102625 and K336_RS0102615 and K336_RS13870 and K336_RS0102665 and K336_RS13865 and K336_RS0102670 and unknown gene and K336_RS0102620 and K336_RS0102680 and K336_RS0102645 and K336_RS13855 and K336_RS0102675

6. NADH dehydrogenase (demethylmenaquinone-8 & 0 protons), EC 1.6.5.3
   2-Demethylmenaquinone 8 + H+ + NADH → 2-Demethylmenaquinol 8 + NAD+  (cytoplasm)
   Genes: K336_RS13920

7. Nitrate reductase (Ubiquinol-8), EC 1.7.99.4
   2 H+ [cytoplasm] + Nitrate [cytoplasm] + Ubiquinol-8 [cytoplasm] → H2O [cytoplasm] + 2 H+ [extracellular] + Nitrite [cytoplasm] + Ubiquinone-8 [cytoplasm]
   Genes: K336_RS14650 and unknown gene and K336_RS14655 and K336_RS0105310

8. Cytochrome c nitrite reductase, EC 1.7.2.2
   6 Ferricytochrome c + 2 H2O + Ammonium ⇌ 6 Ferrocytochrome C + 8 H+ + Nitrite  (cytoplasm)
   Genes: K336_RS15090

9. cytochrome oxidase bd (menaquinol-8: 2 protons), EC 1.10.3.12
   2 H+ [cytoplasm] + Menaquinol 8 [cytoplasm] + 0.5 O2 [cytoplasm] → H2O [cytoplasm] + 2 H+ [extracellular] + Menaquinone 8 [cytoplasm]
   Genes: K336_RS0104050 or K336_RS0104045 or K336_RS0112765

10. NADH dehydrogenase (menaquinone-8 & 0 protons), EC 1.6.5.3
   H+ + Menaquinone 8 + NADH → Menaquinol 8 + NAD+  (cytoplasm)
   Genes: K336_RS13920

11. Nitrate reductase (Menaquinol-8), EC 1.7.99.4
   2 H+ [cytoplasm] + Menaquinol 8 [cytoplasm] + Nitrate [cytoplasm] → H2O [cytoplasm] + 2 H+ [extracellular] + Menaquinone 8 [cytoplasm] + Nitrite [cytoplasm]
   Genes: K336_RS0105310 and unknown gene and K336_RS14655 and K336_RS14650